Folate metabolism in Staphylococcus aureus M0531
Subsystem of AGORA2 Staphylococcus aureus M0531, a genome-scale metabolic model of Staphylococcus aureus M0531, version 2.01. It holds 24 reactions and 18 genes.

reaction | equation | compartment | EC | gene rule | PMID
4-amino-4-deoxychorismate synthase | chorismate + L-glutamine → 4-amino-4-deoxychorismate + L-glutamate | cytosol | 2.6.1.85 | 1158683.3.206_21.peg or 1158683.3.207_22.peg | -
4-aminobenzoate synthase | 4-amino-4-deoxychorismate → 4-Aminobenzoate + H+ + Pyruvate | cytosol | 4.1.3.38 | 1158683.3.208.peg | -
dihydropteroate synthase | 2-Amino-4-hydroxy-6-hydroxymethyl-7,8-dihydropteridine + 4-Aminobenzoate → Dihydropteroate + H2O | cytosol | 2.5.1.15 | U1O_RS17280 | -
dihydrofolate synthase | ATP + Dihydropteroate + L-glutamate → ADP + 7,8-Dihydrofolate + H+ + phosphate | cytosol | 6.3.2.12 | 1158683.3.1137_11_19.peg | -
dihydrofolate reductase | 7,8-Dihydrofolate + NADP+ ⇌ Folate + NADPH | cytosol | 1.5.1.3 | U1O_RS08290 | -
Dihydrofolate Reductase | 7,8-Dihydrofolate + H+ + NADPH ⇌ NADP+ + 5,6,7,8-Tetrahydrofolate | cytosol | 1.5.1.3 | 1158683.3.845_12.peg | -
TetrahydrofolateL-glutamate gamma-ligase (ADP-forming) | ATP + L-glutamate + 5,6,7,8-Tetrahydrofolate → ADP + H+ + phosphate + Tetrahydrofolyl-[Glu](2) | cytosol | 6.3.2.17 | 1158683.3.1137_11_19.peg | -
Formate-Tetrahydrofolate Ligase | ATP + Formate + 5,6,7,8-Tetrahydrofolate → 10-Formyltetrahydrofolate + ADP + phosphate | cytosol | 6.3.2.17 | U1O_RS10035 | -
Folylpolyglutamate Synthetase (10Fthf) | 10-Formyltetrahydrofolate + ATP + 4 L-glutamate → 10-formyltetrahydrofolate-[Glu](5) + ADP + 3 H2O + H+ + phosphate | cytosol | 6.3.2.17 | U1O_RS09695 and U1O_RS09695 | -
Methenyltetrahydrofolate Cyclohydrolase | H2O + 5,10-Methenyltetrahydrofolate ⇌ 10-Formyltetrahydrofolate + H+ | cytosol | 3.5.4.9 | U1O_RS10035 or (U1O_RS06460 and U1O_RS06460) | -
dihydropteroate synthase | 2-Amino-4-hydroxy-6-hydroxymethyl-7,8-dihydropteridine diphosphate + 4-Aminobenzoate → Dihydropteroate + Diphosphate | cytosol | 2.5.1.15 | 1158683.3.2657.peg | -
alkaline phosphatase (Dihydroneopterin) | 7,8-dihydroneopterin 3-triphosphate(4-) + 3 H2O → Dihydroneopterin + 2 H+ + 3 phosphate | cytosol | 3.1.3.1 | U1O_RS14550 | -
dihydroneopterin aldolase | Dihydroneopterin → 2-Amino-4-hydroxy-6-hydroxymethyl-7,8-dihydropteridine + glycolaldehyde | cytosol | 4.1.2.25 | 1158683.3.2658_7.peg | -
2-amino-4-hydroxy-6-hydroxymethyldihydropteridine diphosphokinase | 2-Amino-4-hydroxy-6-hydroxymethyl-7,8-dihydropteridine + ATP → 2-Amino-4-hydroxy-6-hydroxymethyl-7,8-dihydropteridine diphosphate + AMP + H+ | cytosol | 2.7.6.3 | 1158683.3.2659.peg | -
Meso-diaminopimelate D-dehydrogenase | meso-2,6-Diaminoheptanedioate + H2O + NADP+ ⇌ H+ + L-2-Amino-6-oxopimelate + NADPH + Ammonium | cytosol | 1.4.1.16 | 1158683.3.817.peg | -
Dihydroneopterin triphosphate pyrophosphatase | 7,8-dihydroneopterin 3-triphosphate(4-) + H2O → Dihydroneopterin monophosphate + H+ + Diphosphate | cytosol | 3.6.1.- | - | -
Dihydroneopterin monophosphate dephosphorylase | Dihydroneopterin monophosphate + H2O → Dihydroneopterin + phosphate | cytosol | 3.6.1.- | - | -
5-Formethyltetrahydrofolate Cyclo-Ligase | 5-formyltetrahydrofolate(2-) + ATP → ADP + 5,10-Methenyltetrahydrofolate + phosphate | cytosol | 6.3.3.2 | U1O_RS09190 | -
Methylenetetrahydrofolate Dehydrogenase (NADP) | 5,10-Methylenetetrahydrofolate + NADP+ ⇌ 5,10-Methenyltetrahydrofolate + NADPH | cytosol | 1.5.1.5 | U1O_RS06460 and U1O_RS06460 | -
methylenetetrahydrofolate reductase NADPH2 | 5-Methyltetrahydrofolate + NADP+ ⇌ 2 H+ + 5,10-Methylenetetrahydrofolate + NADPH | cytosol | 1.5.1.20 | U1O_RS16615 | -
GTP 7, 8-8, 9-Dihydrolase | GTP + H2O → Formamidopyrimidine nucleoside triphosphate | cytosol | 3.5.4.16 | U1O_RS04360 | -
Formamidopyrimidine Nucleoside Triphosphate 7, 8-8, 9-Dihydrolase | Formamidopyrimidine nucleoside triphosphate + H2O → 2,5-Diaminopyrimidine nucleoside triphosphate + Formate + H+ | cytosol | 3.5.4.16 | U1O_RS04360 | -
GTP 7, 8-8, 9-Dihydrolase | 2,5-Diaminopyrimidine nucleoside triphosphate → 2,5-Diamino-6-(5-triphosphoryl-3,4-trihydroxy-2-oxopentyl)- amino-4-oxopyrimidine | cytosol | 3.5.4.16 | U1O_RS04360 | -
2-Amino-4-Hydroxy-6- (Erythro-1, 2, 3-Trihydroxypropyl) Dihydropteridine Triphosphate 7, 8-8, 9-Dihydrolase | 7,8-dihydroneopterin 3-triphosphate(4-) + H2O → 2,5-Diamino-6-(5-triphosphoryl-3,4-trihydroxy-2-oxopentyl)- amino-4-oxopyrimidine | cytosol | 3.5.4.16 | U1O_RS04360 | -

Genes: 1158683.3.208.peg, 1158683.3.206_21.peg, 1158683.3.207_22.peg, U1O_RS14550, 1158683.3.817.peg, U1O_RS08290, 1158683.3.845_12.peg, 1158683.3.1137_11_19.peg, 1158683.3.2658_7.peg, U1O_RS17280, 1158683.3.2657.peg, U1O_RS09695, U1O_RS09190, U1O_RS10035, 1158683.3.2659.peg, U1O_RS16615, U1O_RS06460, U1O_RS04360